Organism: Bos taurus
Category: Metabolic
Propagated by homology from PW023923

## Description
A triglyceride (TG, triacylglycerol, TAG, or triacylglyceride) is an ester derived from glycerol and three fatty acids. Triglycerides are the main constituents of body fat in humans and other animals, as well as vegetable fat. They are also present in the blood to enable the bidirectional transference of adipose fat and blood glucose from the liver, and are a major component of human skin oils. (Wikipedia) De novo biosynthesis of triglycerides is also known as the phosphatidic acid pathway, and it is mainly associated with the liver and adipose tissue. All membrane-localized enzymes are coloured dark green in the image. First, dihydroxyacetone phosphate (or glycerone phosphate) from glycolysis is used by the cytosolic enzyme glycerol-3-phosphate dehydrogenase [NAD(+)] to synthesize sn-glycerol 3-phosphate. Second, the mitochondrial outer membrane enzyme glycerol-3-phosphate acyltransferase esterifies an acyl-group to the sn-1 position of sn-glycerol 3-phosphate to form 1-acyl-sn-glycerol 3-phosphate (lysophosphatidic acid or LPA). The next three steps are localized to the endoplasmic reticulum membrane. The enzyme 1-acyl-sn-glycerol-3-phosphate acyltransferase converts LPA into phosphatidic acid (1,2-diacyl-sn-glycerol 3-phosphate) by esterifying an acyl-group to the sn-2 position of the glycerol backbone. Next, magnesium-dependent phosphatidate phosphatase catalyzes the conversion of phosphatidic acid into diacylglycerol. Last, the enzyme diacylglycerol O-acyltransferase synthesizes triacylglycerol from diacylglycerol and a fatty acyl-CoA.

## Reactions among these elements
1. Dihydroxyacetone phosphate + NADH => Glycerol 3-phosphate + NAD; catalyst: Glycerol-3-phosphate dehydrogenase [NAD(+)], cytoplasmic (GPD1)
2. Meadoyl-CoA + Glycerol 3-phosphate => Coenzyme A + LysoPA(20:3(5Z,8Z,11Z)/0:0); catalyst: Glycerol-3-phosphate acyltransferase (GNPAT)
3. LysoPA(20:3(5Z,8Z,11Z)/0:0) + Stearoyl-CoA => Coenzyme A + PA(20:3(5Z,8Z,11Z)/18:0); catalyst: 1-Acyl-sn-glycerol-3-phosphate acyltransferase
4. PA(20:3(5Z,8Z,11Z)/18:0) + Water => DG(20:3(5Z,8Z,11Z)/18:0/0:0) + Phosphate; catalyst: Phosphatidate phosphatase
5. DG(20:3(5Z,8Z,11Z)/18:0/0:0) + α-Linolenoyl-CoA => TG(20:3(5Z,8Z,11Z)/18:0/18:3(9Z,12Z,15Z)) + Coenzyme A; catalyst: Diacylglycerol O-acyltransferase

## Proteins
Glycerol-3-phosphate dehydrogenase [NAD(+)], cytoplasmic (GPD1, Q5EA88)

## Metabolites
Coenzyme A; DG(20:3(5Z,8Z,11Z)/18:0/0:0); Dihydroxyacetone phosphate; Glycerol 3-phosphate; Hydrogen Ion; LysoPA(20:3(5Z,8Z,11Z)/0:0); Meadoyl-CoA; NAD; NADH; PA(20:3(5Z,8Z,11Z)/18:0); Phosphate; Stearoyl-CoA; TG(20:3(5Z,8Z,11Z)/18:0/18:3(9Z,12Z,15Z)); Water; α-Linolenoyl-CoA

Pathway: De Novo Triacylglycerol Biosynthesis TG(20:3(5Z,8Z,11Z)/18:0/18:3(9Z,12Z,15Z)) (PW157322)